One subsystem of SRR9220050.asm1 (Gibbons-Lab/2021_microbiome_course_data), a genome-scale metabolic model of an organism or community that the file does not name: 141 reactions and 16 genes.
The model file names no subsystems; reactions are grouped by the subsystem or pathway that their identifiers have in BiGG, VMH, KEGG or MetaCyc, so a group may be only a fragment of its pathway.

reaction | equation | compartment | EC | gene rule | PMID
3R 3 Hydroxypentanoyl CoA reductase | 3-Hydroxypentoyl-CoA + Nicotinamide adenine dinucleotide phosphate -> 3 Oxopentanoyl CoA + H+ + Nicotinamide adenine dinucleotide phosphate - reduced | cytosol | - | k141_109_91 | -
3 Oxopentanoyl CoA thiolase | 3 Oxopentanoyl CoA + Coenzyme A -> Acetyl-CoA + Propanoyl-CoA | cytosol | - | k141_109_90 | -
Fatty acid synthase  n C80   lumped reaction | Acetyl-CoA + 8 H+ + 3 Malonyl CoA + 6 Nicotinamide adenine dinucleotide phosphate - reduced -> 3 CO2 + 4 Coenzyme A + 2 H2O + 6 Nicotinamide adenine dinucleotide phosphate + Octanoate (n-C8:0) | cytosol | 2.3.1.85 | k141_180_13 and k141_189_57 | -
Fatty acid synthase  n C100 | 3 H+ + Malonyl CoA + 2 Nicotinamide adenine dinucleotide phosphate - reduced + Octanoate (n-C8:0) -> CO2 + Coenzyme A + Decanoate (n-C10:0) + H2O + 2 Nicotinamide adenine dinucleotide phosphate | cytosol | 2.3.1.85 | k141_180_13 and k141_189_57 | -
Fatty acid synthase  n C120 | Decanoate (n-C10:0) + 3 H+ + Malonyl CoA + 2 Nicotinamide adenine dinucleotide phosphate - reduced -> CO2 + Coenzyme A + Dodecanoate (n-C12:0) + H2O + 2 Nicotinamide adenine dinucleotide phosphate | cytosol | 2.3.1.85 | k141_180_13 and k141_189_57 | -
Fatty acid synthase  n C140 | Dodecanoate (n-C12:0) + 3 H+ + Malonyl CoA + 2 Nicotinamide adenine dinucleotide phosphate - reduced -> CO2 + Coenzyme A + H2O + 2 Nicotinamide adenine dinucleotide phosphate + Tetradecanoate (n-C14:0) | cytosol | 2.3.1.85 | k141_234_54 or (k141_180_13 and k141_189_57) | -
Fatty acid oxidation (tetradecanoate) | ATP + 7 Coenzyme A + 6 Flavin adenine dinucleotide oxidized + 6 H2O + 6 Nicotinamide adenine dinucleotide + Tetradecanoate (n-C14:0) -> 7 Acetyl-CoA + AMP + 6 Flavin adenine dinucleotide reduced + 6 H+ + 6 Nicotinamide adenine dinucleotide - reduced + Diphosphate | cytosol | - | k141_126_157 and k141_83_1 | -
Fatty acid synthase  n C160 | 3 H+ + Malonyl CoA + 2 Nicotinamide adenine dinucleotide phosphate - reduced + Tetradecanoate (n-C14:0) -> CO2 + Coenzyme A + H2O + Hexadecanoate (n-C16:0) + 2 Nicotinamide adenine dinucleotide phosphate | cytosol | 2.3.1.85 | k141_180_13 and k141_189_57 | -
Fatty acid oxidation (n-C16:0) | ATP + 8 Coenzyme A + 7 Flavin adenine dinucleotide oxidized + 7 H2O + Hexadecanoate (n-C16:0) + 7 Nicotinamide adenine dinucleotide -> 8 Acetyl-CoA + AMP + 7 Flavin adenine dinucleotide reduced + 7 H+ + 7 Nicotinamide adenine dinucleotide - reduced + Diphosphate | cytosol | - | k141_126_157 and k141_83_1 | -
Fatty acid synthase  n C180 | 3 H+ + Hexadecanoate (n-C16:0) + Malonyl CoA + 2 Nicotinamide adenine dinucleotide phosphate - reduced -> CO2 + Coenzyme A + H2O + 2 Nicotinamide adenine dinucleotide phosphate + Octadecanoate (n-C18:0) | cytosol | 2.3.1.85 | k141_180_13 and k141_189_57 | -
Fatty acid oxidation (octadecanoate) | ATP + 9 Coenzyme A + 8 Flavin adenine dinucleotide oxidized + 8 H2O + 8 Nicotinamide adenine dinucleotide + Octadecanoate (n-C18:0) -> 9 Acetyl-CoA + AMP + 8 Flavin adenine dinucleotide reduced + 8 H+ + 8 Nicotinamide adenine dinucleotide - reduced + Diphosphate | cytosol | - | k141_126_157 and k141_83_1 | -
Fatty acid synthase  n C181 | 4 H+ + Hexadecanoate (n-C16:0) + Malonyl CoA + 3 Nicotinamide adenine dinucleotide phosphate - reduced + O2 -> CO2 + Coenzyme A + 3 H2O + 3 Nicotinamide adenine dinucleotide phosphate + Octadecenoate (n-C18:1) | cytosol | - | k141_180_13 and k141_189_57 | -
FAO10 | ATP + 9 Coenzyme A + 7 Flavin adenine dinucleotide oxidized + 8 H2O + 8 Nicotinamide adenine dinucleotide + Octadecenoate (n-C18:1) -> 9 Acetyl-CoA + AMP + 7 Flavin adenine dinucleotide reduced + 8 H+ + 8 Nicotinamide adenine dinucleotide - reduced + Diphosphate | cytosol | - | k141_126_157 and k141_83_1 | -
Fatty acid synthase  n C161 | 4 H+ + Malonyl CoA + 3 Nicotinamide adenine dinucleotide phosphate - reduced + O2 + Tetradecanoate (n-C14:0) -> CO2 + Coenzyme A + 3 H2O + Hexadecenoate (n-C16:1) + 3 Nicotinamide adenine dinucleotide phosphate | cytosol | - | k141_180_13 and k141_189_57 | -
FAO11 | ATP + 8 Coenzyme A + 6 Flavin adenine dinucleotide oxidized + 7 H2O + Hexadecenoate (n-C16:1) + 7 Nicotinamide adenine dinucleotide -> 8 Acetyl-CoA + AMP + 6 Flavin adenine dinucleotide reduced + 7 H+ + 7 Nicotinamide adenine dinucleotide - reduced + Diphosphate | cytosol | - | k141_126_157 and k141_83_1 | -
Long-Chain-Fatty-Acid Coenzyme A Ligase | ATP + Coenzyme A + Dodecanoate (n-C12:0) -> AMP + Dodecanoyl-CoA (n-C12:0CoA) + Diphosphate | cytosol | - | k141_121_113 or k141_151_3 or k141_180_18 or k141_203_22 | -
Acyl CoA dehydrogenase  acyl CoA dehydrogenase  oleicyl CoA   C181d9 | Flavin adenine dinucleotide oxidized + Octadecenoyl-CoA (n-C18:1CoA) <-> Flavin adenine dinucleotide reduced + Trans cis octadeca 2 9 dienoyl CoA | cytosol | - | k141_273_80 | -
3 hydroxyacyl CoA dehydratase  3 hydroxy  9Z  octadecenyl CoA | S 3 hydroxy 9Z octadecenyl CoA <-> H2O + Trans cis octadeca 2 9 dienoyl CoA | cytosol | - | k141_109_91 or k141_304_75 | -
3 hydroxyacyl CoA dehydratase  3 hydroxy  11Z  octadecenyl CoA | 3 hydroxy 11Z octadecenyl CoA <-> H2O + Trans cis octadeca 2 11 dienoyl CoA | cytosol | - | k141_109_91 or k141_304_75 | -
Acyl CoA dehydrogenase  vaccenyl CoA | Flavin adenine dinucleotide oxidized + Vaccenyl coenzyme A <-> Flavin adenine dinucleotide reduced + Trans cis octadeca 2 11 dienoyl CoA | cytosol | - | k141_273_80 | -
3 hydroxyacyl CoA dehydratase  3 hydroxy  9Z  hexadecenyl CoA | S 3 hydroxy 9Z hexadecenyl CoA <-> H2O + (E)-hexadec-2-enoyl-CoA | cytosol | - | k141_109_91 or k141_304_75 | -
Acyl CoA dehydrogenase  cis hexadec 9 enoyl CoA | Flavin adenine dinucleotide oxidized + Hexadecenoyl-CoA (n-C16:1CoA) <-> Flavin adenine dinucleotide reduced + (E)-hexadec-2-enoyl-CoA | cytosol | - | k141_273_80 | -
3 hydroxyacyl CoA dehydratase  3 hydroxy  7Z  tetradecenyl CoA | S 3 hydroxy 7Z tetradecenyl CoA <-> H2O + Trans cis tetradeca 2 7 dienoyl CoA | cytosol | - | k141_109_91 or k141_304_75 | -
Acyl CoA dehydrogenase  cis tetradec 7 enoyl CoA | Flavin adenine dinucleotide oxidized + Tetradecenoyl-CoA (n-C14:1CoA) <-> Flavin adenine dinucleotide reduced + Trans cis tetradeca 2 7 dienoyl CoA | cytosol | - | k141_273_80 | -
3 hydroxyacyl CoA dehydratase  3 hydroxy  5Z  dodedecenyl CoA | S 3 hydroxy 5Z dodedecenyl CoA <-> Trans cis dodedeca 2 5 dienoyl CoA + H2O | cytosol | - | k141_109_91 or k141_304_75 | -
Acyl CoA dehydrogenase  cis dodedec 5 enoyl CoA  C121d5 | Cis dodedec 5 enoyl CoA + Flavin adenine dinucleotide oxidized + H+ <-> Trans cis dodedeca 2 5 dienoyl CoA + Flavin adenine dinucleotide reduced | cytosol | - | k141_273_80 | -
3 hydroxyacyl CoA dehydratase  3 hydroxy  7Z  hexadecenyl CoA | S 3 hydroxy 7Z hexadecenyl CoA <-> H2O + Trans cis hexadeca 2 7 dienoyl CoA | cytosol | - | k141_109_91 or k141_304_75 | -
Acyl CoA dehydrogenase  cis hexadec 7 enoyl CoA | Flavin adenine dinucleotide oxidized + Cis hexadec 7 enoyl CoA <-> Flavin adenine dinucleotide reduced + Trans cis hexadeca 2 7 dienoyl CoA | cytosol | - | k141_273_80 | -
3 hydroxyacyl CoA dehydratase  3 hydroxy  5Z  tetradecenyl CoA | 3-hydroxy-(5Z)-dodecenoyl-CoA <-> H2O + Trans cis tetradeca 2 5 dienoyl CoA | cytosol | - | k141_109_91 or k141_304_75 | -
Acyl CoA dehydrogenase  cis tetradec 5 enoyl CoA | Flavin adenine dinucleotide oxidized + Cis tetradec 5 enoyl CoATetradecenoyl CoA n C141d5CoA <-> Flavin adenine dinucleotide reduced + Trans cis tetradeca 2 5 dienoyl CoA | cytosol | - | k141_273_80 | -
3 hydroxyacyl CoA dehydratase  3 hydroxy  6Z  octadecenyl CoA | S 3 hydroxy 6Z octadecenyl CoA <-> H2O + Trans cis octadeca 2 6 dienoyl CoA | cytosol | - | k141_109_91 or k141_304_75 | -
Acyl CoA dehydrogenase  petroselenyl CoA | Flavin adenine dinucleotide oxidized + Petroselenic coenzyme A + 2 H+ <-> Flavin adenine dinucleotide reduced + Trans cis octadeca 2 6 dienoyl CoA | cytosol | - | k141_273_80 | -
3 hydroxyacyl CoA dehydratase  3 hydroxy  4Z  hexadecenyl CoA | S 3 hydroxy 4Z hexadecenyl CoA <-> H2O + Trans cis hexadeca 2 4 dienoyl CoA | cytosol | - | k141_109_91 or k141_304_75 | -
Acyl CoA dehydrogenase  cis hexadec 4 enoyl CoA | Flavin adenine dinucleotide oxidized + Cis hexadec 4 enoyl CoA + H+ <-> Flavin adenine dinucleotide reduced + Trans cis hexadeca 2 4 dienoyl CoA | cytosol | - | k141_273_80 | -
3 hydroxyacyl CoA dehydratase  3 hydroxy  9Z 12Z  octadec dienyl CoA | S 3 hydroxy 9Z 12Z octadecedienyl CoA <-> H2O + Trans cis cis octadeca 2 9 12 trienoyl CoA | cytosol | - | k141_109_91 or k141_304_75 | -
Acyl CoA dehydrogenase  linoleic coenzyme A | Flavin adenine dinucleotide oxidized + Linoleic coenzyme A <-> Flavin adenine dinucleotide reduced + Trans cis cis octadeca 2 9 12 trienoyl CoA + 2 H+ | cytosol | - | k141_273_80 | -
3 hydroxyacyl CoA dehydratase  3 hydroxy  7Z 10Z  hexadec dienyl CoA | 3-hydroxy-(7Z,10Z)-hexadecadienoyl-CoA <-> H2O + Trans cis cis hexadeca 2 7 10 trienoyl CoA | cytosol | - | k141_109_91 or k141_304_75 | -
Acyl CoA dehydrogenase  cis cis hexadec 7 10 dienoyl CoA | Flavin adenine dinucleotide oxidized + Cis cis hexadec 7 10 dienoyl CoA <-> Flavin adenine dinucleotide reduced + Trans cis cis hexadeca 2 7 10 trienoyl CoA | cytosol | - | k141_273_80 | -
3 hydroxyacyl CoA dehydratase  3 hydroxy  5Z 8Z  tetradec dienyl CoA | S 3 hydroxy 5Z 8Z tetradecedienyl CoA <-> H2O + Trans cis cis tetradec 2 5 8 trienoyl CoA | cytosol | - | k141_109_91 or k141_304_75 | -
Acyl CoA dehydrogenase  cis cis tetradec 5 8 dienoyl CoA | Flavin adenine dinucleotide oxidized + Cis cis tetradec 5 8 dienoyl CoA <-> Flavin adenine dinucleotide reduced + Trans cis cis tetradec 2 5 8 trienoyl CoA | cytosol | - | k141_273_80 | -
3 hydroxyacyl CoA dehydratase  3 hydroxy  6Z  dodedecenyl CoA | S 3 hydroxy 6Z dodedecenyl CoA <-> Trans cis dodedec 2 6 dienoyl CoA + H2O | cytosol | - | k141_109_91 or k141_304_75 | -
3 hydroxyacyl CoA dehydratase  3 hydroxy  4Z  decenyl CoA | 3 Hydroxy 4Z decenoyl CoA <-> 2 trans 4 cis decadienoyl CoA + H2O | cytosol | - | k141_109_91 or k141_304_75 | -
2 4 dienoyl CoA reductase | 2 trans 4 cis decadienoyl CoA + H+ + Nicotinamide adenine dinucleotide phosphate - reduced -> Trans-Dec-2-enoyl-CoA + Nicotinamide adenine dinucleotide phosphate | cytosol | - | k141_272_16 | -
Acyl CoA dehydrogenase  4 cis decenoyl CoA | 4 cis decenoyl CoA + Flavin adenine dinucleotide oxidized + 2 H+ <-> 2 trans 4 cis decadienoyl CoA + Flavin adenine dinucleotide reduced | cytosol | - | k141_273_80 | -
Fatty acid  CoA ligase  tetradecenoate | ATP + Coenzyme A + Tetradecenoate (n-C14:1) -> AMP + Diphosphate + Tetradecenoyl-CoA (n-C14:1CoA) | cytosol | 6.2.1.3 | k141_121_113 or k141_151_3 or k141_180_18 or k141_203_22 | -
Fatty acid CoA ligase  octadecenoate transport via vectoral Co A coupling | ATP [cytosol] + Coenzyme A [cytosol] + H+ [periplasm] + Vaccenic acid [periplasm] -> AMP [cytosol] + H+ [cytosol] + Diphosphate [cytosol] + Vaccenyl coenzyme A [cytosol] | several | - | k141_121_113 | -
Palmitoyl Coenzyme A Hydrolase | H2O + Vaccenyl coenzyme A -> Coenzyme A + H+ + Vaccenic acid | cytosol | - | k141_262_9 | -
Fatty acid CoA ligase  petroselenic acid transport via vectoral Co A coupling | ATP [cytosol] + Coenzyme A [cytosol] + H+ [periplasm] + Petroselaidic acid [periplasm] -> AMP [cytosol] + H+ [cytosol] + Diphosphate [cytosol] + Petroselenic coenzyme A [cytosol] | several | - | k141_121_113 | -
Fatty acid CoA ligase  linoleic acid transport via vectoral Co A coupling | ATP [cytosol] + Coenzyme A [cytosol] + H+ [periplasm] + Linoleic acid (all cis C18:2) n-6 [periplasm] -> AMP [cytosol] + H+ [cytosol] + Linoleic coenzyme A [cytosol] + Diphosphate [cytosol] | several | - | k141_121_113 | -
Linoleoyl-CoA hydrolase (18:2(9Z,12Z)) | H2O + Linoleic coenzyme A -> Coenzyme A + H+ + Linoleic acid (all cis C18:2) n-6 | cytosol | 3.1.2.2 | k141_262_9 | -
Fatty acid  CoA ligase  hexanoate | ATP + Coenzyme A + Hexanoate (n-C6:0) -> AMP + Hexanoyl-CoA (n-C6:0CoA) + Diphosphate | cytosol | - | k141_121_113 | -
Fatty acid  CoA ligase  heptanoate transport via vectoral Co A coupling | ATP [cytosol] + Coenzyme A [cytosol] + H+ [periplasm] + Heptanoate [periplasm] -> AMP [cytosol] + H+ [cytosol] + Heptanoyl-COA [cytosol] + Diphosphate [cytosol] | several | - | k141_121_113 | -
Acyl CoA dehydrogenase  heptanoyl CoA | Flavin adenine dinucleotide oxidized + Heptanoyl-COA + 2 H+ <-> Flavin adenine dinucleotide reduced + Hep 2 enoyl CoA | cytosol | - | k141_273_80 | -
3 hydroxyacyl CoA dehydratase  3 hydroxyheptanoyl CoA | H2O + Hep 2 enoyl CoA <-> 3 Hydroxyheptanoyl CoA | cytosol | - | k141_109_91 or k141_304_75 | -
3 hydroxyacyl CoA dehydrogenase   3 oxoheptaryl CoA | 3 Hydroxyheptanoyl CoA + Nicotinamide adenine dinucleotide -> 3 oxoheptanoyl CoA + H+ + Nicotinamide adenine dinucleotide - reduced | cytosol | - | k141_109_91 | -
Acetyl CoA C acyltransferase  3 oxoheptaryl CoA | 3 oxoheptanoyl CoA + Coenzyme A -> Acetyl-CoA + Pentanoyl-CoA | cytosol | - | k141_109_90 or k141_126_34 | -
Fatty acid CoA thioesterase  pentanoate | H2O + Pentanoyl-CoA -> Coenzyme A + H+ + Pentanoate | cytosol | - | k141_262_9 | -
Fatty acid  CoA ligase  pentanoate | ATP + Coenzyme A + Pentanoate -> AMP + Diphosphate + Pentanoyl-CoA | cytosol | - | k141_121_113 | -
Fatty acid CoA thioesterase  heptanoate | H2O + Heptanoyl-COA -> Coenzyme A + H+ + Heptanoate | cytosol | - | k141_262_9 | -
Acyl-CoA synthetase (7:0) | ATP + Coenzyme A + Heptanoate -> AMP + Heptanoyl-COA + Diphosphate | cytosol | - | k141_121_113 | -
Fatty acid  CoA ligase  nonanoic acid transport via vectoral Co A coupling | ATP [cytosol] + Coenzyme A [cytosol] + H+ [periplasm] + Nonanoate [periplasm] -> AMP [cytosol] + H+ [cytosol] + Nonanoyl CoA [cytosol] + Diphosphate [cytosol] | several | - | k141_121_113 | -
Acyl CoA dehydrogenase  nonanoyl CoA | Flavin adenine dinucleotide oxidized + Nonanoyl CoA <-> Flavin adenine dinucleotide reduced + Nona 2 enoyl CoA + 2 H+ | cytosol | - | k141_273_80 | -
3 hydroxyacyl CoA dehydratase  3 hydroxynonanoyl CoA | H2O + Nona 2 enoyl CoA <-> 3 Hydroxynonanoyl CoA | cytosol | - | k141_109_91 or k141_304_75 | -
3 hydroxyacyl CoA dehydrogenase  3 oxononaryl CoA | 3 Hydroxynonanoyl CoA + Nicotinamide adenine dinucleotide -> 3 Oxononanoyl CoA + H+ + Nicotinamide adenine dinucleotide - reduced | cytosol | - | k141_109_91 | -
Acetyl CoA C acyltransferase  3 oxononaryl CoA | 3 Oxononanoyl CoA + Coenzyme A -> Acetyl-CoA + Heptanoyl-COA | cytosol | - | k141_109_90 or k141_126_34 | -
Fatty acid CoA thioesterase  nonanoate | H2O + Nonanoyl CoA -> Coenzyme A + H+ + Nonanoate | cytosol | - | k141_262_9 | -
Fatty acid  CoA ligase  nonanoic acid | ATP + Coenzyme A + Nonanoate -> AMP + Nonanoyl CoA + Diphosphate | cytosol | - | k141_121_113 | -
Fatty acid  CoA ligase  Phenyl decanoate transport via vectoral Co A coupling | ATP [cytosol] + Coenzyme A [cytosol] + H+ [periplasm] + 10 Phenyldecanoic acid [periplasm] -> AMP [cytosol] + H+ [cytosol] + Phenyl Decanoyl CoA Phe C100CoA [cytosol] + Diphosphate [cytosol] | several | - | k141_121_113 | -
Acyl CoA dehydrogenase  Phenyldecanoyl CoA | Flavin adenine dinucleotide oxidized + Phenyl Decanoyl CoA Phe C100CoA + 2 H+ <-> Flavin adenine dinucleotide reduced + Phenyl deca 2 enoyl CoA | cytosol | - | k141_273_80 | -
3 hydroxyacyl CoA dehydratase  3 hydroxyphenyldecanoyl CoA | H2O + Phenyl deca 2 enoyl CoA <-> 3 Hydroxyphenyldecanoyl CoA | cytosol | - | k141_109_91 or k141_304_75 | -
3 hydroxyacyl CoA dehydrogenase  3 oxophenydecanoyl CoA | 3 Hydroxyphenyldecanoyl CoA + Nicotinamide adenine dinucleotide -> 3 Oxophenyldecanoyl CoA + H+ + Nicotinamide adenine dinucleotide - reduced | cytosol | - | k141_109_91 | -
Acetyl CoA C acyltransferase  3 oxophenyldecanoyl CoA | 3 Oxophenyldecanoyl CoA + Coenzyme A -> Acetyl-CoA + Phenyl Octanoyl CoA Phe C80CoA | cytosol | - | k141_109_90 | -
Acyl CoA dehydrogenase  Phenyloctanoyl CoA | Flavin adenine dinucleotide oxidized + Phenyl Octanoyl CoA Phe C80CoA + 2 H+ <-> Flavin adenine dinucleotide reduced + Phenyl octa 2 enoyl CoA | cytosol | - | k141_273_80 | -
3 hydroxyacyl CoA dehydratase  3 hydroxyphenyloctanoyl CoA | H2O + Phenyl octa 2 enoyl CoA <-> 3 Hydroxyphenyloctanoyl CoA | cytosol | - | k141_109_91 or k141_304_75 | -
3 hydroxyacyl CoA dehydrogenase  3 oxophenyoctanoyl CoA | 3 Hydroxyphenyloctanoyl CoA + Nicotinamide adenine dinucleotide -> 3 Oxophenyloctanoyl CoA + H+ + Nicotinamide adenine dinucleotide - reduced | cytosol | - | k141_109_91 | -
Acetyl CoA C acyltransferase  3 oxophenyloctanoyl CoA | 3 Oxophenyloctanoyl CoA + Coenzyme A -> Acetyl-CoA + Phenyl Hexanoyl CoA Phe C160CoA | cytosol | - | k141_109_90 | -
Acyl CoA dehydrogenase  Phenylhexanoyl CoA | Flavin adenine dinucleotide oxidized + Phenyl Hexanoyl CoA Phe C160CoA + 2 H+ <-> Flavin adenine dinucleotide reduced + Phenyl hexa 2 enoyl CoA | cytosol | - | k141_273_80 | -
3 hydroxyacyl CoA dehydratase  3 hydroxyphenylhexanoyl CoA | H2O + Phenyl hexa 2 enoyl CoA <-> 3 Hydroxyphenylhexanoyl CoA | cytosol | - | k141_109_91 or k141_304_75 | -
3 hydroxyacyl CoA dehydrogenase  3 oxophenyhexanoyl CoA | 3 Hydroxyphenylhexanoyl CoA + Nicotinamide adenine dinucleotide -> 3 Oxophenylhexanoyl CoA + H+ + Nicotinamide adenine dinucleotide - reduced | cytosol | - | k141_109_91 | -
Acetyl CoA C acyltransferase  3 oxophenylhexanoyl CoA | 3 Oxophenylhexanoyl CoA + Coenzyme A -> Acetyl-CoA + 4 Phenyl butyryl CoA Phe C4CoA | cytosol | - | k141_109_90 | -
Acyl CoA dehydrogenase  Phenylbutyryl CoA | Flavin adenine dinucleotide oxidized + 4 Phenyl butyryl CoA Phe C4CoA + 2 H+ <-> Flavin adenine dinucleotide reduced + 4 Phenyl but 2 enoyl CoA | cytosol | - | k141_273_80 | -
3 hydroxyacyl CoA dehydratase  3 hydroxyphenylbutyryl CoA | H2O + 4 Phenyl but 2 enoyl CoA <-> 3 Hydroxyphenylbutanoyl CoA | cytosol | - | k141_109_91 or k141_304_75 | -
3 hydroxyacyl CoA dehydrogenase  3 oxophenybutyryl CoA | 3 Hydroxyphenylbutanoyl CoA + Nicotinamide adenine dinucleotide -> 3 Oxophenylbutanoyl CoA + H+ + Nicotinamide adenine dinucleotide - reduced | cytosol | - | k141_109_91 | -
Acetyl CoA C acyltransferase  3 oxophenylbutyryl CoA | 3 Oxophenylbutanoyl CoA + Coenzyme A -> Acetyl-CoA + Phenylacetyl-CoA | cytosol | - | k141_109_90 | -
Fatty acid  CoA ligase  Phenyl pentanoate transport via vectoral Co A coupling | ATP [cytosol] + Coenzyme A [cytosol] + H+ [periplasm] + 5 phenylvaleric acid [periplasm] -> AMP [cytosol] + H+ [cytosol] + Diphosphate [cytosol] + Phenyl Pentanoyl CoA Phe C50CoA [cytosol] | several | - | k141_121_113 | -
Acyl CoA dehydrogenase  Phenylpentanoyl CoA | Flavin adenine dinucleotide oxidized + Phenyl Pentanoyl CoA Phe C50CoA + 2 H+ <-> Flavin adenine dinucleotide reduced + Phenyl pent 2 enoyl CoA | cytosol | - | k141_273_80 | -
3 hydroxyacyl CoA dehydratase  3 hydroxyphenylpentanoyl CoA | H2O + Phenyl pent 2 enoyl CoA <-> 3 Hydroxyphenylpentanoyl CoA | cytosol | - | k141_109_91 or k141_304_75 | -
3 hydroxyacyl CoA dehydrogenase  3 oxophenypentanoyl CoA | 3 Hydroxyphenylpentanoyl CoA + Nicotinamide adenine dinucleotide -> 3 Oxophenylpentanoyl CoA + H+ + Nicotinamide adenine dinucleotide - reduced | cytosol | - | k141_109_91 | -
Acetyl CoA C acyltransferase  3 oxophenylpentaoyl CoA | 3 Oxophenylpentanoyl CoA + Coenzyme A -> Acetyl-CoA + 3 Phenyl propionyl CoA Phe C30 CoA | cytosol | - | k141_109_90 | -
Acyl CoA dehydrogenase  Phenylpropionyl CoA | Flavin adenine dinucleotide oxidized + 3 Phenyl propionyl CoA Phe C30 CoA + 2 H+ <-> Cinnamoyl CoA + Flavin adenine dinucleotide reduced | cytosol | - | k141_273_80 | -
Cinnamoyl CoA Hydrolase | Cinnamoyl CoA + H2O -> Trans-Cinnamate + Coenzyme A + H+ | cytosol | - | - | -
Fatty acid  CoA ligase  Phenyl hexanoate transport via vectoral Co A coupling | ATP [cytosol] + Coenzyme A [cytosol] + H+ [periplasm] + 6 Phenylhexanoic acid [periplasm] -> AMP [cytosol] + H+ [cytosol] + Phenyl Hexanoyl CoA Phe C160CoA [cytosol] + Diphosphate [cytosol] | several | - | k141_121_113 | -
Fatty acid  CoA ligase  Phenyl heptanoate transport via vectoral Co A coupling | ATP [cytosol] + Coenzyme A [cytosol] + H+ [periplasm] + 7 Phenylheptanoic acid [periplasm] -> AMP [cytosol] + H+ [cytosol] + Phenyl Heptanoyl CoA Phe C70CoA [cytosol] + Diphosphate [cytosol] | several | - | k141_121_113 | -
Acyl CoA dehydrogenase  Phenylheptanoyl CoA | Flavin adenine dinucleotide oxidized + Phenyl Heptanoyl CoA Phe C70CoA + 2 H+ <-> Flavin adenine dinucleotide reduced + Phenyl hepta 2 enoyl CoA | cytosol | - | k141_273_80 | -
3 hydroxyacyl CoA dehydratase  3 hydroxyphenylheptanoyl CoA | H2O + Phenyl hepta 2 enoyl CoA <-> 3 Hydroxyphenylheptanoyl CoA | cytosol | - | k141_109_91 or k141_304_75 | -
3 hydroxyacyl CoA dehydrogenase  3 oxophenyheptanoyl CoA | 3 Hydroxyphenylheptanoyl CoA + Nicotinamide adenine dinucleotide -> 3 Oxophenylheptanoyl CoA + H+ + Nicotinamide adenine dinucleotide - reduced | cytosol | - | k141_109_91 | -
Acetyl CoA C acyltransferase  3 oxophenylheptanoyl CoA | 3 Oxophenylheptanoyl CoA + Coenzyme A -> Acetyl-CoA + Phenyl Pentanoyl CoA Phe C50CoA | cytosol | - | k141_109_90 | -
Fatty acid  CoA ligase  Phenyl octanoate transport via vectoral Co A coupling | ATP [cytosol] + Coenzyme A [cytosol] + H+ [periplasm] + 8 Phenyloctanoic acid [periplasm] -> AMP [cytosol] + H+ [cytosol] + Phenyl Octanoyl CoA Phe C80CoA [cytosol] + Diphosphate [cytosol] | several | - | k141_121_113 | -
Fatty acid  CoA ligase  Phenyl nonanoate transport via vectoral Co A coupling | ATP [cytosol] + Coenzyme A [cytosol] + H+ [periplasm] + 9 Phenylnonanoic acid [periplasm] -> AMP [cytosol] + H+ [cytosol] + Phenyl nonanoyl CoA Phe C90CoA [cytosol] + Diphosphate [cytosol] | several | - | k141_121_113 | -
Acyl CoA dehydrogenase  Phenylnonanoyl CoA | Flavin adenine dinucleotide oxidized + Phenyl nonanoyl CoA Phe C90CoA + 2 H+ <-> Flavin adenine dinucleotide reduced + Phenyl nona 2 enoyl CoA | cytosol | - | k141_273_80 | -
3 hydroxyacyl CoA dehydratase  3 hydroxyphenylnonanoyl CoA | H2O + Phenyl nona 2 enoyl CoA <-> 3 Hydroxyphenylnonanoyl CoA | cytosol | - | k141_109_91 or k141_304_75 | -
3 hydroxyacyl CoA dehydrogenase  3 oxophenynonanoyl CoA | 3 Hydroxyphenylnonanoyl CoA + Nicotinamide adenine dinucleotide -> 3 Oxophenylnonanoyl CoA + H+ + Nicotinamide adenine dinucleotide - reduced | cytosol | - | k141_109_91 | -
Acetyl CoA C acyltransferase  3 oxophenylnonanoyl CoA | 3 Oxophenylnonanoyl CoA + Coenzyme A -> Acetyl-CoA + Phenyl Heptanoyl CoA Phe C70CoA | cytosol | - | k141_109_90 | -
Fatty acid  CoA ligase  6 acetylthiohexanoate transport via vectoral Co A coupling | 6 acetylthiohexanoic acid [periplasm] + ATP [cytosol] + Coenzyme A [cytosol] + H+ [periplasm] -> 6 Acetylthiohexanoyl CoA [cytosol] + AMP [cytosol] + H+ [cytosol] + Diphosphate [cytosol] | several | - | k141_121_113 | -
Acyl CoA dehydrogenase  6 acetylthiohexanoyl CoA | 6 Acetylthiohexanoyl CoA + Flavin adenine dinucleotide oxidized + 2 H+ <-> 6 acetylthiohex 2 enoyl CoA + Flavin adenine dinucleotide reduced | cytosol | - | k141_273_80 | -
3 hydroxyacyl CoA dehydratase  3 hydroxy 6 acetylthiohexanoyl CoA | 6 acetylthiohex 2 enoyl CoA + H2O <-> 3 Hydroxy 6 acetylthiohexanoyl CoA | cytosol | - | k141_109_91 or k141_304_75 | -
3 hydroxyacyl CoA dehydrogenase  3 oxo 6acetylthiohexanoyl CoA | 3 Hydroxy 6 acetylthiohexanoyl CoA + Nicotinamide adenine dinucleotide -> 3 Oxo 6 acetylthiohexanoyl CoA + H+ + Nicotinamide adenine dinucleotide - reduced | cytosol | - | k141_109_91 | -
Acetyl CoA C acyltransferase  3 oxo 6 acetylthiohexanoyl CoA | 3 Oxo 6 acetylthiohexanoyl CoA + Coenzyme A -> 4 Acetylthiobutanoyl CoA + Acetyl-CoA | cytosol | - | k141_109_90 or k141_126_34 | -
Acyl CoA dehydrogenase  4 acetylthiobutanoyl CoA | 4 Acetylthiobutanoyl CoA + Flavin adenine dinucleotide oxidized + 2 H+ <-> 4 acetylthiobut 2 enoyl CoA + Flavin adenine dinucleotide reduced | cytosol | - | k141_273_80 | -
3 hydroxyacyl CoA dehydratase  3 hydroxy 4 acetylthiobutanoyl CoA | 4 acetylthiobut 2 enoyl CoA + H2O <-> 3 Hydroxy 4 acetylthiobutanyl CoA | cytosol | - | k141_109_91 or k141_304_75 | -
3 hydroxyacyl CoA dehydrogenase  3 oxo  11Z  octadecenyl CoA | 3 hydroxy 11Z octadecenyl CoA + Nicotinamide adenine dinucleotide -> 3 oxo 11Z octadecenyl CoA + H+ + Nicotinamide adenine dinucleotide - reduced | cytosol | - | k141_109_91 | -
Acetyl CoA C acyltransferase  cis hexadec 9 enoyl CoA | 3 oxo 11Z octadecenyl CoA + Coenzyme A -> Acetyl-CoA + Hexadecenoyl-CoA (n-C16:1CoA) | cytosol | - | k141_109_90 or k141_126_34 | -
3 hydroxyacyl CoA dehydrogenase  3 oxo  9Z  hexadecenyl CoA | S 3 hydroxy 9Z hexadecenyl CoA + Nicotinamide adenine dinucleotide -> 3 oxo 9Z hexadecenyl CoA + H+ + Nicotinamide adenine dinucleotide - reduced | cytosol | - | k141_109_91 | -
Acetyl CoA C acyltransferase  cis tetradec 7 enoyl CoA | 3 oxo 9Z hexadecenyl CoA + Coenzyme A -> Acetyl-CoA + Tetradecenoyl-CoA (n-C14:1CoA) | cytosol | - | k141_109_90 or k141_126_34 | -
3 hydroxyacyl CoA dehydrogenase  3 oxo  7Z  tetradecenyl CoA | S 3 hydroxy 7Z tetradecenyl CoA + Nicotinamide adenine dinucleotide -> 3 oxo 7Z tetradecenyl CoA + H+ + Nicotinamide adenine dinucleotide - reduced | cytosol | - | k141_109_91 | -
Acetyl CoA C acyltransferase  cis dodedec 5 enoyl CoA  C121d5 | 3 oxo 7Z tetradecenyl CoA + Coenzyme A -> Acetyl-CoA + Cis dodedec 5 enoyl CoA | cytosol | - | k141_109_90 or k141_126_34 | -
3 hydroxyacyl CoA dehydrogenase  3 oxo  5Z  dodedecenyl CoA | S 3 hydroxy 5Z dodedecenyl CoA + Nicotinamide adenine dinucleotide -> 3 oxo 5Z dodedecenyl CoA + H+ + Nicotinamide adenine dinucleotide - reduced | cytosol | - | k141_109_91 | -
Acetyl CoA C acyltransferase  cis dec 3 enoyl CoA  C101d3 | 3 oxo 5Z dodedecenyl CoA + Coenzyme A -> Acetyl-CoA + 1-decanoyl-CoA | cytosol | - | k141_109_90 or k141_126_34 | -
Decenyl coa cis trans isomerization  cis dec 3 enoyl CoA | 1-decanoyl-CoA -> Trans-Dec-2-enoyl-CoA + H+ | cytosol | - | k141_109_91 | -
3 hydroxyacyl CoA dehydrogenase  3 oxo  9Z  octadecenyl CoA | S 3 hydroxy 9Z octadecenyl CoA + Nicotinamide adenine dinucleotide -> 3 oxo 9Z octadecenyl CoA + H+ + Nicotinamide adenine dinucleotide - reduced | cytosol | - | k141_109_91 | -
Acetyl CoA C acyltransferase  cis hexadec 7 enoyl CoA | 3 oxo 9Z octadecenyl CoA + Coenzyme A -> Acetyl-CoA + Cis hexadec 7 enoyl CoA | cytosol | - | k141_109_90 or k141_126_34 | -
3 hydroxyacyl CoA dehydrogenase  3 oxo  7Z  hexadecenyl CoA | S 3 hydroxy 7Z hexadecenyl CoA + Nicotinamide adenine dinucleotide -> 3 oxo 7Z hexadecenyl CoA + H+ + Nicotinamide adenine dinucleotide - reduced | cytosol | - | k141_109_91 | -
Acetyl CoA C acyltransferase  cis tetradec 5 enoyl CoA | 3 oxo 7Z hexadecenyl CoA + Coenzyme A -> Acetyl-CoA + Cis tetradec 5 enoyl CoATetradecenoyl CoA n C141d5CoA | cytosol | - | k141_109_90 or k141_126_34 | -
3 hydroxyacyl CoA dehydrogenase  3 oxo  5Z  tetradecenyl CoA | 3-hydroxy-(5Z)-dodecenoyl-CoA + Nicotinamide adenine dinucleotide -> 3 oxo 5Z tetradecenyl CoA + H+ + Nicotinamide adenine dinucleotide - reduced | cytosol | - | k141_109_91 | -
Acetyl CoA C acyltransferase  cis dodedec 3 enoyl CoA  C121d3 | 3 oxo 5Z tetradecenyl CoA + Coenzyme A -> Acetyl-CoA + Cis dodedec 3 enoyl CoAdodedecenoyl CoA n C121d3CoA | cytosol | - | k141_109_90 or k141_126_34 | -
Dodecenyl coa cis trans isomerization  cis dodec 3 enoyl CoA | Cis dodedec 3 enoyl CoAdodedecenoyl CoA n C121d3CoA -> Trans-Dodec-2-enoyl-CoA | cytosol | - | k141_109_91 | -
3 hydroxyacyl CoA dehydrogenase  3 oxo  6Z  octadecenyl CoA | S 3 hydroxy 6Z octadecenyl CoA + Nicotinamide adenine dinucleotide -> 3 oxo 6Z octadecenyl CoA + H+ + Nicotinamide adenine dinucleotide - reduced | cytosol | - | k141_109_91 | -
Acetyl CoA C acyltransferase  cis hexadec 4 enoyl CoA | 3 oxo 6Z octadecenyl CoA + Coenzyme A -> Acetyl-CoA + Cis hexadec 4 enoyl CoA | cytosol | - | k141_109_90 or k141_126_34 | -
3 hydroxyacyl CoA dehydrogenase  3 oxo  4Z  hexadecenyl CoA | S 3 hydroxy 4Z hexadecenyl CoA + Nicotinamide adenine dinucleotide -> 3 oxo 4Z hexadecenyl CoA + H+ + Nicotinamide adenine dinucleotide - reduced | cytosol | - | k141_109_91 | -
Acetyl CoA C acyltransferase  cis tetradec 2 enoyl CoA | 3 oxo 4Z hexadecenyl CoA + Coenzyme A -> Acetyl-CoA + Cis tetradec 2 enoyl CoATetradecenoyl CoA n C141 2Z CoA | cytosol | - | k141_109_90 or k141_126_34 | -
Cis trans enoyl CoA isomerase  cis tetradec 2 enoyl CoA | Cis tetradec 2 enoyl CoATetradecenoyl CoA n C141 2Z CoA <-> Trans-Tetradec-2-enoyl-CoA | cytosol | - | - | -
3 hydroxyacyl CoA dehydrogenase  3 oxo  9Z 12Z  octadec dienyl CoA | S 3 hydroxy 9Z 12Z octadecedienyl CoA + Nicotinamide adenine dinucleotide -> 3 oxo 9Z 12Z octadec dienyl CoA + H+ + Nicotinamide adenine dinucleotide - reduced | cytosol | - | k141_109_91 | -
Acetyl CoA C acyltransferase  cis cis hexadec 7 10 dienoyl CoA | 3 oxo 9Z 12Z octadec dienyl CoA + Coenzyme A -> Acetyl-CoA + Cis cis hexadec 7 10 dienoyl CoA | cytosol | - | k141_109_90 or k141_126_34 | -
3 hydroxyacyl CoA dehydrogenase  3 oxo  7Z 10Z  hexadec dienyl CoA | 3-hydroxy-(7Z,10Z)-hexadecadienoyl-CoA + Nicotinamide adenine dinucleotide -> 3-oxo-(7Z,10Z)-hexadecadienoyl-CoA + H+ + Nicotinamide adenine dinucleotide - reduced | cytosol | - | k141_109_91 | -
Acetyl CoA C acyltransferase  cis cis tetradec 5 8 dienoyl CoA | 3-oxo-(7Z,10Z)-hexadecadienoyl-CoA + Coenzyme A -> Acetyl-CoA + Cis cis tetradec 5 8 dienoyl CoA | cytosol | - | k141_109_90 or k141_126_34 | -
3 hydroxyacyl CoA dehydrogenase  3 oxo  5Z 8Z  tetradec dienyl CoA | S 3 hydroxy 5Z 8Z tetradecedienyl CoA + Nicotinamide adenine dinucleotide -> 3 oxo 5Z 8Z tetradec dienyl CoA + H+ + Nicotinamide adenine dinucleotide - reduced | cytosol | - | k141_109_91 | -
Acetyl CoA C acyltransferase  cis cis dodedec 3 6 dienoyl CoA | 3 oxo 5Z 8Z tetradec dienyl CoA + Coenzyme A -> Acetyl-CoA + Cis cis dodedec 3 6 dienoyl CoA | cytosol | - | k141_109_90 or k141_126_34 | -
Cis trans isomerization  cis trans isomerization  3Z 6Z dodec dienoyl CoA | Cis cis dodedec 3 6 dienoyl CoA -> Trans cis dodedec 2 6 dienoyl CoA | cytosol | - | k141_109_91 | -
3 hydroxyacyl CoA dehydrogenase  3 oxo  6Z  dodedecenyl CoA | S 3 hydroxy 6Z dodedecenyl CoA + Nicotinamide adenine dinucleotide -> 3 oxo 6Z dodedecenyl CoA + H+ + Nicotinamide adenine dinucleotide - reduced | cytosol | - | k141_109_91 | -
Acetyl CoA C acyltransferase  4 cis decenoyl CoA | 3 oxo 6Z dodedecenyl CoA + Coenzyme A -> Acetyl-CoA + 4 cis decenoyl CoA | cytosol | - | k141_109_90 or k141_126_34 | -
3 hydroxyacyl CoA dehydrogenase  3 oxo  4Z  decenyl CoA | 3 Hydroxy 4Z decenoyl CoA + Nicotinamide adenine dinucleotide -> 3 oxo 4Z decenoyl CoA + H+ + Nicotinamide adenine dinucleotide - reduced | cytosol | - | k141_109_91 | -

Subsystem: Fatty Acid Metabolism